# alpha-Linolenic acid metabolism - Vibrio vulnificus CMCP6
KEGG pathway vvu00592
Organism: Vibrio vulnificus CMCP6 (Prokaryotes > Bacteria > other Gammaproteobacteria > Vibrio)
Projected from a reference pathway through KEGG orthologs, so not all of it need apply to this organism.
Class: Metabolism > Lipid metabolism

Reactions:
  3-Oxo-OPC8-CoA => OPC6-CoA. OPC6-CoA + Acetyl-CoA <=> CoA + 3-Oxo-OPC8-CoA (R07891, EC 2.3.1.16). Catalysed by acetyl-CoA acyltransferase: fadI (VV1_1975), fadA (VV1_0982).
  3-Oxo-OPC6-CoA => OPC4-CoA. OPC4-CoA + Acetyl-CoA <=> CoA + 3-Oxo-OPC6-CoA (R07895, EC 2.3.1.16). Catalysed by acetyl-CoA acyltransferase: fadI, fadA.
  3-Oxo-OPC4-CoA => (+)-7-Isojasmonic acid CoA. (+)-7-Isojasmonic acid CoA + Acetyl-CoA <=> CoA + 3-Oxo-OPC4-CoA (R07899, EC 2.3.1.16). Catalysed by acetyl-CoA acyltransferase: fadI, fadA.
  Phosphatidylcholine => (9Z,12Z,15Z)-Octadecatrienoic acid. Phosphatidylcholine + H2O <=> 1-Acyl-sn-glycero-3-phosphocholine + (9Z,12Z,15Z)-Octadecatrienoic acid (R07859, EC 3.1.1.4). Catalysed by phospholipase A1/A2: VV1_2799.
  Phosphatidylcholine => (9Z,12Z,15Z)-Octadecatrienoic acid. Phosphatidylcholine + H2O <=> 2-Acyl-sn-glycero-3-phosphocholine + (9Z,12Z,15Z)-Octadecatrienoic acid (R07860, EC 3.1.1.32). Catalysed by phospholipase A1/A2: VV1_2799.
